One subsystem of SRR9220169.asm1 (Gibbons-Lab/2021_microbiome_course_data), a genome-scale metabolic model of an organism or community that the file does not name: 6 reactions and 5 genes.
The model file names no subsystems; reactions are grouped by the subsystem or pathway that their identifiers have in BiGG, VMH, KEGG or MetaCyc, so a group may be only a fragment of its pathway.

- 4 Hydroxy 2 oxoglutarate <-> Glyoxylate + Pyruvate in the cytosol. 2-dehydro-3-deoxy-phosphogluconate aldolase (EC 4.1.3.16, 4.1.3.42), no gene assigned.
- Glyoxylate + H2O + NAD+ -> 2 H+ + NADH + Oxalate in the cytosol. Glyoxylate oxidase, encoded by k141_25_123 or k141_34_42.
- Glyoxylate + H2O + O2 -> Hydrogen peroxide + H+ + Oxalate in the cytosol. Glyoxylate dehydrogenase (EC 1.2.3.5), encoded by k141_28_30.
- Glyoxylate + L-Serine <-> Glycine + Hydroxypyruvate in the cytosol. Serine-glyoxilate aminotransferase (EC 2.6.1.45), no gene assigned.
- (R)-3-Hydroxybutyryl-CoA <-> Crotonoyl-CoA + H2O in the cytosol. (3R)-3-Hydroxybutanoyl-CoA hydro-lyase (EC 4.2.1.55), encoded by k141_36_25.
- 2-Hydroxy-3-oxopropanoate + H+ + NADPH -> (R)-Glycerate + NADP+ in the cytosol. Tartronate semialdehyde reductase (NADP), encoded by k141_55_11.

Subsystem: Glyoxylate and dicarboxylate metabolism